699035.5 (emmamglass/PATHGENN): Tryptophan metabolism
Organism: Clostridioides difficile M120
10 reactions and 11 genes.
The model file names no subsystems; reactions are grouped by the subsystem or pathway that their identifiers have in BiGG, VMH, KEGG or MetaCyc, so a group may be only a fragment of its pathway.
Gene identifiers with a prefix, such as lagg:B0E33_10030, appear to be sequence matches in KEGG and can belong to other species.

1. Indole Acetamide Hydrolase (rxn38702_c), EC 3.5.1.4
   Indole-3-acetamide + H2O => Indoleacetate + NH3  (cytosol)
   Genes: lagg:B0E33_10030 or vei:Veis_0353 or fbt:D770_25305

2. 3-Indoleacetonitrile aminohydrolase (rxn38356_c), EC 3.5.5.1
   3-Indoleacetonitrile + 2 H2O <=> NH3 + Indoleacetate  (cytosol)
   Genes: cdf:CD630_28420 or lrs:PX52LOC_04805

3. Indole-3-acetaldehyde:NAD+ oxidoreductase (rxn31901_c), EC 1.2.1.3
   Indoleacetaldehyde + H2O + NAD <=> NADH + 2 H+ + Indoleacetate  (cytosol)
   Genes: cdc:CD196_2070

4. Arylformamidase (rxn34212_c), EC 3.5.1.9
   N-Formylkynurenine + H2O <=> L-Kynurenine + Formate + H+  (cytosol)
   Genes: pdc:CDIF630_02175

5. Aryl-formylamine amidohydrolase (rxn03362_c), EC 3.5.1.9
   5-Hydroxy-N-formylkynurenine + H2O <=> 5-Hydroxykynurenine + Formate + H+  (cytosol)
   Genes: pdc:CDIF630_02175

6. N-Formylanthranilate amidohydrolase (rxn00729_c), EC 3.5.1.9
   Formylanthranilate + H2O <=> Formate + H+ + Anthranilate  (cytosol)
   Genes: pdc:CDIF630_02175

7. 2-Aminomuconate Aminohydrolase (rxn02743_c), EC 3.5.99.5
   o-Aminomuconate + H2O => 4-Oxalocrotonate + NH3  (cytosol)
   Genes: sufl:FIL70_14010 or mau:Micau_4936

8. Hydorogen-peroxide:hydrogen-peroxide oxidoreductase (rxn11962_c), EC 1.11.1.21, 1.11.1.6
   2 3-Hydroxyanthranilate + 4 O2 => 2 O2- + Cinnavalininate + 2 H2O2 + 2 H+  (cytosol)
   Genes: rsa:RSal33209_0845

9. Acetyl-CoA:aralkylamine N-acetyltransferase (rxn02084_c), EC 2.3.1.87
   Serotonin + Acetyl-CoA => N-Acetylserotonin + CoA + H+  (cytosol)
   Genes: pprf:DPRO_3122

10. 5-Hydroxyindoleacetaldehyde:NAD+ oxidoreductase (rxn33432_c), EC 1.2.1.3
   5-Hydroxyindoleacetaldehyde + H2O + NAD <=> 5-Hydroxyindoleacetate + NADH + 2 H+  (cytosol)
   Genes: cdc:CD196_2070

Genes: lagg:B0E33_10030, vei:Veis_0353, fbt:D770_25305, cdf:CD630_28420, lrs:PX52LOC_04805, pdc:CDIF630_02175, sufl:FIL70_14010, mau:Micau_4936, rsa:RSal33209_0845, pprf:DPRO_3122, cdc:CD196_2070